One subsystem of AGORA2 Shigella flexneri 2930 71, a genome-scale metabolic model of Shigella flexneri 2930 71, version 2.01: 13 reactions and 12 genes.

- N6-(1,2-Dicarboxyethyl)-AMP <-> AMP + Fumarate in the cytosol. adenylsuccinate lyase (EC 4.3.2.2), encoded by SF293071_RS14345.
- (S)-2-[5-Amino-1-(5-phospho-D-ribosyl)imidazole-4-carboxamido]succinate <-> 5-Amino-1-(5-Phospho-D-ribosyl)imidazole-4-carboxamide + Fumarate in the cytosol. adenylosuccinate lyase (EC 4.3.2.2), encoded by SF293071_RS14345.
- 10-Formyltetrahydrofolate + 5-Amino-1-(5-Phospho-D-ribosyl)imidazole-4-carboxamide <-> 5-Formamido-1-(5-phospho-D-ribosyl)imidazole-4-carboxamide + 5,6,7,8-Tetrahydrofolate in the cytosol. Phosphoribosylaminoimidazolecarboxamide Formyltransferase (EC 2.1.2.3), encoded by 766159.3.4999_12.peg.
- H2O + IMP <-> 5-Formamido-1-(5-phospho-D-ribosyl)imidazole-4-carboxamide in the cytosol. IMP Cyclohydrolase (EC 2.1.2.3, 3.5.4.10), encoded by 766159.3.4999_12.peg.
- L-glutamine + H2O + 5-Phospho-alpha-D-ribose 1-diphosphate -> L-glutamate + Diphosphate + 5-Phospho-beta-D-ribosylamine in the cytosol. Glutamine Phosphoribosyldiphosphate Amidotransferase (EC 2.4.2.14), encoded by 766159.3.2812.peg.
- ATP + Glycine + 5-Phospho-beta-D-ribosylamine -> ADP + N1-(5-Phospho-D-ribosyl)glycinamide + H+ + phosphate in the cytosol. phosphoribosylglycinamide synthetase (EC 6.3.4.13), encoded by 766159.3.4998.peg.
- 10-Formyltetrahydrofolate + N1-(5-Phospho-D-ribosyl)glycinamide -> N2-Formyl-N1-(5-phospho-D-ribosyl)glycinamide + H+ + 5,6,7,8-Tetrahydrofolate in the cytosol. phosphoribosylglycinamide formyltransferase, irreversible (EC 2.1.2.2), encoded by 766159.3.2142_4.peg or 766159.3.2995_3.peg.
- ATP + N2-Formyl-N1-(5-phospho-D-ribosyl)glycinamide + L-glutamine + H2O -> ADP + 2-(Formamido)-N1-(5-phospho-D-ribosyl)acetamidine + L-glutamate + H+ + phosphate in the cytosol. Phosphoribosylformylglycinamidine Synthase (EC 6.3.5.3), encoded by 766159.3.3081_5_6.peg or 766159.3.3081_5_6.peg.
- ATP + 2-(Formamido)-N1-(5-phospho-D-ribosyl)acetamidine -> ADP + 5-amino-1-(5-phospho-D-ribosyl)imidazole + 2 H+ + phosphate in the cytosol. phosphoribosylaminoimidazole synthase (EC 6.3.3.1), encoded by 766159.3.2994_8.peg.
- 5-amino-1-(5-phospho-D-ribosyl)imidazole + ATP + Bicarbonate -> 5-amino-1-(5-phospho-D-ribosyl)imidazole-4-carboxylate + ADP + H+ + phosphate in the cytosol. Phosphoribosylaminoimidazole carboxylase (EC 4.1.1.21), encoded by 766159.3.565_15.peg.
- 5-amino-1-(5-phospho-D-ribosyl)imidazole-4-carboxylate + L-aspartate + ATP -> (S)-2-[5-Amino-1-(5-phospho-D-ribosyl)imidazole-4-carboxamido]succinate + ADP + H+ + phosphate in the cytosol. phosphoribosylaminoimidazolesuccinocarboxamide synthase (EC 6.3.2.6), encoded by 766159.3.2967_10.peg.
- ATP + Formate + N1-(5-Phospho-D-ribosyl)glycinamide -> ADP + N2-Formyl-N1-(5-phospho-D-ribosyl)glycinamide + H+ + phosphate in the cytosol. GAR transformylase-T (EC 2.1.2.-), encoded by SF293071_RS11495.
- ATP + Inosine -> ADP + H+ + IMP in the cytosol. Insosine Kinase (EC 2.7.1.73), encoded by SF293071_RS17885.

Subsystem: Purine synthesis